AGORA2 Enterococcus faecalis B4008: Transport, extracellular (part 1 of 2)
Organism: Enterococcus faecalis B4008
174 reactions and 181 genes.

- 1,5-Diaminopentane [cytosol] → 1,5-Diaminopentane [extracellular space]. 1,5-Diaminopentane (cadaverine) export, no gene assigned.
- 2-Oxobutanoate [extracellular space] + proton [extracellular space] ⇌ 2-Oxobutanoate [cytosol] + proton [cytosol]. 2-Oxobutanoate transport via proton symport, reversible, no gene assigned.
- 4-Aminobenzoate [extracellular space] + proton [extracellular space] → 4-Aminobenzoate [cytosol] + proton [cytosol]. 4-aminobenzoic acid transport via proton symport, no gene assigned.
- 5-Fluorouracil [extracellular space] ⇌ 5-Fluorouracil [cytosol]. 5-Fluorouracil transport via Faciliated Diffusion, no gene assigned.
- Acetaldehyde [extracellular space] ⇌ Acetaldehyde [cytosol]. Acetaldehyde Reversible Transport, no gene assigned.
- N-acetyl-D-glucosamine [extracellular space] + proton [extracellular space] → N-acetyl-D-glucosamine [cytosol] + proton [cytosol]. N-acetylglucosamine transport via proton symport irreversible, no gene assigned.
- N-acetyl-D-glucosamine [extracellular space] + Phosphoenolpyruvate [cytosol] → N-acetyl-D-glucosamine 6-phosphate(2-) [cytosol] + Pyruvate [cytosol]. N-Acetyl-D-glucosamine transport via PEP:Pyr PTS (EC 2.7.1.69), encoded by (SQ5_RS05845 or SQ5_RS10630 or SQ5_RS05850) and (SQ5_RS05850 or SQ5_RS05845 or SQ5_RS10630) and unknown gene and SQ5_RS06690.
- proton [extracellular space] + Pyruvate [extracellular space] ⇌ proton [cytosol] + Pyruvate [cytosol]. Transport of Pyruvate Reversible via Proton Symport, no gene assigned.
- (R)-Acetoin [extracellular space] ⇌ (R)-Acetoin [cytosol]. R acetoin diffusion, no gene assigned.
- Acetate [extracellular space] ⇌ Acetate [cytosol]. acetate transporter, no gene assigned.
- Adenine [extracellular space] + proton [extracellular space] → Adenine [cytosol] + proton [cytosol]. adenine transport in via proton symport, no gene assigned.
- Adenosine [extracellular space] + proton [extracellular space] ⇌ Adenosine [cytosol] + proton [cytosol]. Adenosine Transport Cnt3, no gene assigned.
- Adenosylcobalamin [extracellular space] + ATP [cytosol] + Water [cytosol] → Adenosylcobalamin [cytosol] + ADP [cytosol] + proton [cytosol] + hydrogenphosphate [cytosol]. Adenosylcobalamin transport via ABC system, encoded by 1157399.3.1665_56.peg.
- L-alanyl-L-aspartate [extracellular space] + ATP [cytosol] + Water [cytosol] → ADP [cytosol] + L-alanyl-L-aspartate [cytosol] + proton [cytosol] + hydrogenphosphate [cytosol]. L-alanyl-L-aspartate transport via ABC system, encoded by (SQ5_RS07620 or SQ5_RS18135) or (SQ5_RS18125 or SQ5_RS07610) or (SQ5_RS07615 or SQ5_RS18140) or (SQ5_RS18120 or SQ5_RS07595 or SQ5_RS15945 or SQ5_RS07140 or SQ5_RS18005 or SQ5_RS19250 or SQ5_RS04510 or SQ5_RS19225 or SQ5_RS08415 or SQ5_RS11930 or SQ5_RS17810 or SQ5_RS10620).
- L-alanyl-L-glutamine [extracellular space] + ATP [cytosol] + Water [cytosol] → ADP [cytosol] + L-alanyl-L-glutamine [cytosol] + proton [cytosol] + hydrogenphosphate [cytosol]. L-alanyl-L-glutamine transport via ABC system, encoded by (SQ5_RS18135 or SQ5_RS07620) or (SQ5_RS07610 or SQ5_RS18125) or (SQ5_RS18140 or SQ5_RS07615) or (SQ5_RS10620 or SQ5_RS17810 or SQ5_RS11930 or SQ5_RS08415 or SQ5_RS04510 or SQ5_RS19250 or SQ5_RS19225 or SQ5_RS07140 or SQ5_RS18005 or SQ5_RS15945 or SQ5_RS07595 or SQ5_RS18120).
- L-alanyl-L-glutamate [extracellular space] + ATP [cytosol] + Water [cytosol] → ADP [cytosol] + L-alanyl-L-glutamate [cytosol] + proton [cytosol] + hydrogenphosphate [cytosol]. L-alanyl-L-glutamate transport via ABC system, encoded by (SQ5_RS18135 or SQ5_RS07620) or (SQ5_RS07610 or SQ5_RS18125) or (SQ5_RS07615 or SQ5_RS18140) or (SQ5_RS18120 or SQ5_RS07595 or SQ5_RS15945 or SQ5_RS07140 or SQ5_RS18005 or SQ5_RS04510 or SQ5_RS19250 or SQ5_RS19225 or SQ5_RS08415 or SQ5_RS11930 or SQ5_RS17810 or SQ5_RS10620).
- L-alanylglycine [extracellular space] + ATP [cytosol] + Water [cytosol] → ADP [cytosol] + L-alanylglycine [cytosol] + proton [cytosol] + hydrogenphosphate [cytosol]. L-alanylglycine transport via ABC system, encoded by (SQ5_RS07620 or SQ5_RS18135) or (SQ5_RS18125 or SQ5_RS07610) or (SQ5_RS07615 or SQ5_RS18140) or (SQ5_RS08415 or SQ5_RS17810 or SQ5_RS11930 or SQ5_RS10620 or SQ5_RS19225 or SQ5_RS19250 or SQ5_RS04510 or SQ5_RS07595 or SQ5_RS15945 or SQ5_RS07140 or SQ5_RS18005 or SQ5_RS18120).
- L-alanyl-L-histidine [extracellular space] + ATP [cytosol] + Water [cytosol] → ADP [cytosol] + L-alanyl-L-histidine [cytosol] + proton [cytosol] + hydrogenphosphate [cytosol]. L-alanyl-L-histidine transport via ABC system, encoded by (SQ5_RS07620 or SQ5_RS18135) or (SQ5_RS07610 or SQ5_RS18125) or (SQ5_RS18140 or SQ5_RS07615) or (SQ5_RS04510 or SQ5_RS19250 or SQ5_RS19225 or SQ5_RS08415 or SQ5_RS10620 or SQ5_RS11930 or SQ5_RS17810 or SQ5_RS18120 or SQ5_RS15945 or SQ5_RS07595 or SQ5_RS07140 or SQ5_RS18005).
- L-alanyl-L-leucine [extracellular space] + ATP [cytosol] + Water [cytosol] → ADP [cytosol] + L-alanyl-L-leucine [cytosol] + proton [cytosol] + hydrogenphosphate [cytosol]. L-alanyl-L-leucine transport via ABC system, encoded by (SQ5_RS18135 or SQ5_RS07620) or (SQ5_RS07610 or SQ5_RS18125) or (SQ5_RS07615 or SQ5_RS18140) or (SQ5_RS08415 or SQ5_RS10620 or SQ5_RS17810 or SQ5_RS11930 or SQ5_RS19250 or SQ5_RS04510 or SQ5_RS19225 or SQ5_RS15945 or SQ5_RS07595 or SQ5_RS18005 or SQ5_RS07140 or SQ5_RS18120).
- L-alanine [extracellular space] ⇌ L-alanine [cytosol]. Transport of Alanine via Pat4, encoded by 1157399.3.1153.peg.
- L-alanyl-L-threonine [extracellular space] + ATP [cytosol] + Water [cytosol] → ADP [cytosol] + L-alanyl-L-threonine [cytosol] + proton [cytosol] + hydrogenphosphate [cytosol]. L-alanyl-L-threonine transport via ABC system, encoded by (SQ5_RS18135 or SQ5_RS07620) or (SQ5_RS18125 or SQ5_RS07610) or (SQ5_RS07615 or SQ5_RS18140) or (SQ5_RS07140 or SQ5_RS18005 or SQ5_RS07595 or SQ5_RS15945 or SQ5_RS18120 or SQ5_RS17810 or SQ5_RS11930 or SQ5_RS10620 or SQ5_RS08415 or SQ5_RS19250 or SQ5_RS19225 or SQ5_RS04510).
- Allantoin [extracellular space] + proton [extracellular space] ⇌ Allantoin [cytosol] + proton [cytosol]. Allatoin transport in via proton symport, encoded by SQ5_RS18880 or SQ5_RS17610.
- Arbutin [extracellular space] + Phosphoenolpyruvate [cytosol] → Arbutin 6-phosphate [cytosol] + Pyruvate [cytosol]. arbutin transport via PEP:Pyr PTS, encoded by (SQ5_RS19420 or SQ5_RS15365 or SQ5_RS11060) and (SQ5_RS15365 or SQ5_RS11060 or SQ5_RS19420) and SQ5_RS06690 and unknown gene and (SQ5_RS19420 or SQ5_RS15365 or SQ5_RS11060).
- L-arabinose [extracellular space] + ATP [cytosol] + Water [cytosol] → ADP [cytosol] + L-arabinose [cytosol] + proton [cytosol] + hydrogenphosphate [cytosol]. L-arabinose transport via ABC system (EC 3.6.3.17), encoded by (SQ5_RS13990 and SQ5_RS13995 and SQ5_RS14000) or SQ5_RS07750.
- L-arginine [extracellular space] + ATP [cytosol] + Water [cytosol] → ADP [cytosol] + L-arginine [cytosol] + proton [cytosol] + hydrogenphosphate [cytosol]. L-arginine transport via ABC system (EC 3.6.3.21), encoded by 1157399.3.237_30.peg or 1157399.3.952_30.peg.
- L-arginine [extracellular space] + Ornithine [cytosol] ⇌ L-arginine [cytosol] + Ornithine [extracellular space]. Y+Lat2 Utilized Transport, encoded by 1157399.3.146.peg.
- L-arginine [extracellular space] + proton [extracellular space] → L-arginine [cytosol] + proton [cytosol]. L arginine transport in via proton symport, no gene assigned.
- Arsenobetaine [extracellular space] + ATP [cytosol] + Water [cytosol] → ADP [cytosol] + Arsenobetaine [cytosol] + proton [cytosol] + hydrogenphosphate [cytosol]. arsenobetaine transport in via ABC system, encoded by SQ5_RS15560 and SQ5_RS15555 and SQ5_RS15560.
- L-asparagine [extracellular space] + proton [extracellular space] ⇌ L-asparagine [cytosol] + proton [cytosol]. L-asparagine reversible transport via proton symport, no gene assigned.
- L-aspartate [extracellular space] + proton [extracellular space] ⇌ L-aspartate [cytosol] + proton [cytosol]. L-aspartate reversible transport via proton symport, no gene assigned.
- calcium(2+) [extracellular space] + proton [cytosol] → calcium(2+) [cytosol] + proton [extracellular space]. Calcium transport via proton antiport, irreversible, no gene assigned.
- ATP [cytosol] + Cob(I)alamin [extracellular space] + Water [cytosol] → ADP [cytosol] + Cob(I)alamin [cytosol] + proton [cytosol] + hydrogenphosphate [cytosol]. Cob(1)alamin transport via ABC system (EC 3.6.3.33), encoded by unknown gene and SQ5_RS11215 and SQ5_RS11210 and SQ5_RS11205.
- ATP [cytosol] + Cob(II)alamin [extracellular space] + Water [cytosol] → ADP [cytosol] + Cob(II)alamin [cytosol] + proton [cytosol] + hydrogenphosphate [cytosol]. Cob(II)alamin transport via ABC system, encoded by SQ5_RS11210 and SQ5_RS11205 and SQ5_RS11215.
- ATP [cytosol] + Cadmium [cytosol] + Water [cytosol] → ADP [cytosol] + Cadmium [extracellular space] + proton [cytosol] + hydrogenphosphate [cytosol]. cadmium transport out via ABC system (EC 3.6.3.3, 3.6.3.46), encoded by SQ5_RS10075 or SQ5_RS07440 or SQ5_RS06915 or SQ5_RS15485.
- cellobiose [extracellular space] + Phosphoenolpyruvate [cytosol] → 6-Phospho-beta-D-glucosyl-(1,4)-D-glucose [cytosol] + Pyruvate [cytosol]. cellobiose transport via PEPPyr PTS, encoded by (SQ5_RS08135 and (SQ5_RS07265 or SQ5_RS08110 or SQ5_RS10690 or SQ5_RS08140 or SQ5_RS19525 or SQ5_RS08900 or SQ5_RS14165 or SQ5_RS12205)) or (SQ5_RS11825 or SQ5_RS08130 or SQ5_RS08105 or SQ5_RS08895).
- ATP [cytosol] + L-cysteinylglycine [extracellular space] + Water [cytosol] → ADP [cytosol] + L-cysteinylglycine [cytosol] + proton [cytosol] + hydrogenphosphate [cytosol]. L-cysteinylglycine transport via ABC system, encoded by (SQ5_RS07620 or SQ5_RS18135) or (SQ5_RS18125 or SQ5_RS07610) or (SQ5_RS07615 or SQ5_RS18140) or (SQ5_RS10620 or SQ5_RS17810 or SQ5_RS11930 or SQ5_RS08415 or SQ5_RS19250 or SQ5_RS04510 or SQ5_RS19225 or SQ5_RS18005 or SQ5_RS07140 or SQ5_RS15945 or SQ5_RS07595 or SQ5_RS18120).
- ATP [cytosol] + Choline [extracellular space] + Water [cytosol] → ADP [cytosol] + Choline [cytosol] + proton [cytosol] + hydrogenphosphate [cytosol]. choline transport via ABC system, encoded by SQ5_RS07405 and SQ5_RS07400 and SQ5_RS07390 and SQ5_RS07395.
- ATP [cytosol] + Choline sulfate [extracellular space] + Water [cytosol] → ADP [cytosol] + Choline sulfate [cytosol] + proton [cytosol] + hydrogenphosphate [cytosol]. Choline ABC transport, encoded by SQ5_RS07405 and SQ5_RS07390 and SQ5_RS07400 and SQ5_RS07395.
- Citrate [extracellular space] + proton [extracellular space] → Citrate [cytosol] + proton [cytosol]. citrate transport in via proton symport, no gene assigned.
- Carbon dioxide [extracellular space] ⇌ Carbon dioxide [cytosol]. CO2 Transporter via Diffusion, no gene assigned.
- Co2+ [cytosol] ⇌ Co2+ [extracellular space]. cobalt transport in/out via permease (no H+), encoded by SQ5_RS07980.
- ATP [cytosol] + L-Carnitine [extracellular space] + Water [cytosol] → ADP [cytosol] + L-Carnitine [cytosol] + proton [cytosol] + hydrogenphosphate [cytosol]. L-carnitine transport via ABC system, encoded by SQ5_RS07400 and SQ5_RS07395 and SQ5_RS07390 and SQ5_RS07405.
- cytosine [extracellular space] + proton [extracellular space] → cytosine [cytosol] + proton [cytosol]. cytosine transport in via proton symport, encoded by SQ5_RS18880.
- ATP [cytosol] + crotonobetaine [extracellular space] + Water [cytosol] → ADP [cytosol] + crotonobetaine [cytosol] + proton [cytosol] + hydrogenphosphate [cytosol]. Crotono-betaine ABC transport, encoded by SQ5_RS15555 and SQ5_RS15560 and SQ5_RS15560.
- L-cysteine [extracellular space] + proton [extracellular space] ⇌ L-cysteine [cytosol] + proton [cytosol]. L-cysteine reversible transport via proton symport, no gene assigned.
- ATP [cytosol] + Gemcitabine [extracellular space] + Water [cytosol] → ADP [cytosol] + Gemcitabine [cytosol] + proton [cytosol] + hydrogenphosphate [cytosol]. Gemcitabine (2,2-difluorodeoxycytidine) Purine nucleoside ABC transporter, encoded by 1157399.3.173_22.peg or 1157399.3.174_22.peg or 1157399.3.175_23.peg or 1157399.3.176_24.peg or 1157399.3.177_25.peg.
- 2,2-Difluorodeoxyuridine [cytosol] → 2,2-Difluorodeoxyuridine [extracellular space]. 2,2-Difluorodeoxyuridine export, encoded by 1157399.3.173_22.peg or 1157399.3.174_22.peg or 1157399.3.175_23.peg or 1157399.3.176_24.peg or 1157399.3.177_25.peg.
- L-dopa [extracellular space] + Dopamine [cytosol] ⇌ L-dopa [cytosol] + Dopamine [extracellular space]. L-Dopa/Dopamine antiport, encoded by 1157399.3.705.peg.
- L-dopa [extracellular space] + Dopamine [cytosol] + proton [cytosol] + Sodium [extracellular space] ⇌ L-dopa [cytosol] + Dopamine [extracellular space] + proton [extracellular space] + Sodium [cytosol]. L-Dopa/Dopamine antiport via Na+ and proton, encoded by 1157399.3.706.peg.
- ATP [cytosol] + 2-deoxy-D-ribose [extracellular space] + Water [cytosol] → ADP [cytosol] + 2-deoxy-D-ribose [cytosol] + proton [cytosol] + hydrogenphosphate [cytosol]. Deoxyribose transport via ABC system, encoded by unknown genes and SQ5_RS17425 and unknown gene.
- Ethanolamine [extracellular space] + proton [extracellular space] → Ethanolamine [cytosol] + proton [cytosol]. Ethanolamine transport in via proton symport, encoded by SQ5_RS11115.
- Ethanol [extracellular space] + proton [extracellular space] ⇌ Ethanol [cytosol] + proton [cytosol]. ethanol reversible transport via proton symport, no gene assigned.
- 5-Fluorocytosine [extracellular space] ⇌ 5-Fluorocytosine [cytosol]. 5-fluorocytosine transport via Faciliated Diffusion, no gene assigned.
- ATP [cytosol] + Fe2+ [extracellular space] + Water [cytosol] → ADP [cytosol] + Fe2+ [cytosol] + proton [cytosol] + hydrogenphosphate [cytosol]. iron (II) transport via ABC system, encoded by SQ5_RS20410.
- ATP [cytosol] + Fe3+ [extracellular space] + Water [cytosol] → ADP [cytosol] + Fe3+ [cytosol] + proton [cytosol] + hydrogenphosphate [cytosol]. iron (III) transport via ABC system (EC 3.6.3.30), no gene assigned.
- ATP [cytosol] + Ferrichrome [extracellular space] + Water [cytosol] → ADP [cytosol] + Ferrichrome [cytosol] + proton [cytosol] + hydrogenphosphate [cytosol]. Ferrichrome transport via ABC module, encoded by (SQ5_RS18015 and SQ5_RS18010 and (SQ5_RS18025 or SQ5_RS18020)) or unknown genes and SQ5_RS04915 and unknown gene).
- ATP [cytosol] + Folate [cytosol] + Water [cytosol] → ADP [cytosol] + Folate [extracellular space] + proton [cytosol] + hydrogenphosphate [cytosol]. Folate Transport by ABCa11, encoded by 1157399.3.997_25.peg.
- Folate [cytosol] → Folate [extracellular space]. Folate secretion, no gene assigned.
- Formate [extracellular space] + proton [extracellular space] ⇌ Formate [cytosol] + proton [cytosol]. formate transport in via proton symport, encoded by SQ5_RS17950 or SQ5_RS10005.
- D-Fructose [extracellular space] + Phosphoenolpyruvate [cytosol] → D-Fructose 1-phosphate [cytosol] + Pyruvate [cytosol]. D-fructose transport via PEP:Pyr PTS, encoded by SQ5_RS06690 and SQ5_RS06720 and SQ5_RS06720 and SQ5_RS06720 and unknown gene.
- D-Fructose [extracellular space] ⇌ D-Fructose [cytosol]. Transport of D-Fructose via Uniport, no gene assigned.
- galactitol [extracellular space] + Phosphoenolpyruvate [cytosol] → Galactitol 1-phosphate [cytosol] + Pyruvate [cytosol]. Galactitol transport via PEP:Pyr PTS, encoded by unknown genes and SQ5_RS06690 and unknown genes.
- ATP [cytosol] + D-Galactose [extracellular space] + Water [cytosol] → ADP [cytosol] + D-Galactose [cytosol] + proton [cytosol] + hydrogenphosphate [cytosol]. D-galactose transport via ABC system (EC 3.6.3.17), no gene assigned.
- D-Galactose [extracellular space] ⇌ D-Galactose [cytosol]. Galactose Transport (Uniport), no gene assigned.
- D-Glucosamine [extracellular space] + Phosphoenolpyruvate [cytosol] → D-Glucosamine 6-phosphate [cytosol] + Pyruvate [cytosol]. D-glucosamine transport via PEP:Pyr PTS, encoded by unknown gene and SQ5_RS06690.
- ATP [cytosol] + gamma-butyrobetaine [extracellular space] + Water [cytosol] → ADP [cytosol] + gamma-butyrobetaine [cytosol] + proton [cytosol] + hydrogenphosphate [cytosol]. gbbtn[c] ABC transport, encoded by SQ5_RS15560 and SQ5_RS15555 and SQ5_RS15560.
- D-gluconate [extracellular space] + proton [extracellular space] ⇌ D-gluconate [cytosol] + proton [cytosol]. D-gluconate transport via proton symport, reversible, no gene assigned.
- ATP [cytosol] + D-glucose [extracellular space] + Water [cytosol] → ADP [cytosol] + D-glucose [cytosol] + proton [cytosol] + hydrogenphosphate [cytosol]. D-glucose transport via ABC system (EC 3.6.3.17), encoded by (SQ5_RS13990 and SQ5_RS13995 and SQ5_RS14000) or SQ5_RS07750.
- D-glucose [extracellular space] + Phosphoenolpyruvate [cytosol] → D-Glucose 6-phosphate [cytosol] + Pyruvate [cytosol]. D-glucose transport via PEP:Pyr PTS, encoded by (SQ5_RS14770 and unknown genes or (SQ5_RS14770 and unknown genes and SQ5_RS06690) or ((SQ5_RS07845 or SQ5_RS04345) and (SQ5_RS04345 or SQ5_RS07845)).
- ATP [cytosol] + L-glutamine [extracellular space] + Water [cytosol] → ADP [cytosol] + L-glutamine [cytosol] + proton [cytosol] + hydrogenphosphate [cytosol]. L-glutamine transport via ABC system (EC 3.6.3.21), encoded by 1157399.3.1699_24.peg.
- L-glutamate [extracellular space] + proton [extracellular space] ⇌ L-glutamate [cytosol] + proton [cytosol]. L-glutamate transport via proton symport, reversible, encoded by SQ5_RS19985.
- ATP [cytosol] + Glycyl-L-asparagine [extracellular space] + Water [cytosol] → ADP [cytosol] + Glycyl-L-asparagine [cytosol] + proton [cytosol] + hydrogenphosphate [cytosol]. Glycyl-L-asparagine transport via ABC system, encoded by (SQ5_RS18135 or SQ5_RS07620) or (SQ5_RS18125 or SQ5_RS07610) or (SQ5_RS07615 or SQ5_RS18140) or (SQ5_RS11930 or SQ5_RS17810 or SQ5_RS10620 or SQ5_RS08415 or SQ5_RS19225 or SQ5_RS19250 or SQ5_RS04510 or SQ5_RS18005 or SQ5_RS07140 or SQ5_RS07595 or SQ5_RS15945 or SQ5_RS18120).
- ATP [cytosol] + Glycyl-L-aspartate [extracellular space] + Water [cytosol] → ADP [cytosol] + Glycyl-L-aspartate [cytosol] + proton [cytosol] + hydrogenphosphate [cytosol]. Glycyl-L-aspartate transport via ABC system, encoded by (SQ5_RS07620 or SQ5_RS18135) or (SQ5_RS18125 or SQ5_RS07610) or (SQ5_RS07615 or SQ5_RS18140) or (SQ5_RS10620 or SQ5_RS17810 or SQ5_RS11930 or SQ5_RS08415 or SQ5_RS19250 or SQ5_RS19225 or SQ5_RS04510 or SQ5_RS18005 or SQ5_RS07140 or SQ5_RS15945 or SQ5_RS07595 or SQ5_RS18120).
- ATP [cytosol] + glycine betaine [extracellular space] + Water [cytosol] → ADP [cytosol] + glycine betaine [cytosol] + proton [cytosol] + hydrogenphosphate [cytosol]. Glycine betaine transport via ABC system, encoded by (SQ5_RS15560 and SQ5_RS15560 and SQ5_RS15555) or SQ5_RS06510 or SQ5_RS06515 or SQ5_RS15555.
- ATP [cytosol] + Gly-Cys [extracellular space] + Water [cytosol] → ADP [cytosol] + Gly-Cys [cytosol] + proton [cytosol] + hydrogenphosphate [cytosol]. Gly-Cys ABC transporter, encoded by (SQ5_RS07620 or SQ5_RS18135) or (SQ5_RS07610 or SQ5_RS18125) or (SQ5_RS07615 or SQ5_RS18140) or (SQ5_RS17810 or SQ5_RS11930 or SQ5_RS10620 or SQ5_RS08415 or SQ5_RS19225 or SQ5_RS19250 or SQ5_RS04510 or SQ5_RS07140 or SQ5_RS18005 or SQ5_RS07595 or SQ5_RS15945 or SQ5_RS18120).
- Glycerol [cytosol] ⇌ Glycerol [extracellular space]. Glycerol Transport via Channel, encoded by SQ5_RS12560 or SQ5_RS12095.
- ATP [cytosol] + Glycyl-L-glutamine [extracellular space] + Water [cytosol] → ADP [cytosol] + Glycyl-L-glutamine [cytosol] + proton [cytosol] + hydrogenphosphate [cytosol]. Glycyl-L-glutamine transport via ABC system, encoded by (SQ5_RS07620 or SQ5_RS18135) or (SQ5_RS18125 or SQ5_RS07610) or (SQ5_RS18140 or SQ5_RS07615) or (SQ5_RS08415 or SQ5_RS17810 or SQ5_RS11930 or SQ5_RS10620 or SQ5_RS04510 or SQ5_RS19250 or SQ5_RS19225 or SQ5_RS07595 or SQ5_RS15945 or SQ5_RS18005 or SQ5_RS07140 or SQ5_RS18120).
- ATP [cytosol] + Glycyl-L-glutamate [extracellular space] + Water [cytosol] → ADP [cytosol] + Glycyl-L-glutamate [cytosol] + proton [cytosol] + hydrogenphosphate [cytosol]. Glycyl-L-glutamate transport via ABC system, encoded by (SQ5_RS18135 or SQ5_RS07620) or (SQ5_RS18125 or SQ5_RS07610) or (SQ5_RS07615 or SQ5_RS18140) or (SQ5_RS07595 or SQ5_RS15945 or SQ5_RS07140 or SQ5_RS18005 or SQ5_RS18120 or SQ5_RS08415 or SQ5_RS17810 or SQ5_RS11930 or SQ5_RS10620 or SQ5_RS04510 or SQ5_RS19250 or SQ5_RS19225).
- Glycylleucine [extracellular space] + proton [extracellular space] → Glycylleucine [cytosol] + proton [cytosol]. Transport of Glycylleucine by the Apical Pept1 Amino Acid Transporters, encoded by (SQ5_RS18135 or SQ5_RS07620) or (SQ5_RS07610 or SQ5_RS18125) or (SQ5_RS07615 or SQ5_RS18140) or (SQ5_RS08415 or SQ5_RS10620 or SQ5_RS17810 or SQ5_RS11930 or SQ5_RS04510 or SQ5_RS19250 or SQ5_RS19225 or SQ5_RS15945 or SQ5_RS07595 or SQ5_RS18005 or SQ5_RS07140 or SQ5_RS18120).
- ATP [cytosol] + Glycyl-L-methionine [extracellular space] + Water [cytosol] → ADP [cytosol] + Glycyl-L-methionine [cytosol] + proton [cytosol] + hydrogenphosphate [cytosol]. Glycyl-L-methionine transport via ABC system, encoded by (SQ5_RS07620 or SQ5_RS18135) or (SQ5_RS18125 or SQ5_RS07610) or (SQ5_RS07615 or SQ5_RS18140) or (SQ5_RS15945 or SQ5_RS07595 or SQ5_RS07140 or SQ5_RS18005 or SQ5_RS18120 or SQ5_RS08415 or SQ5_RS10620 or SQ5_RS17810 or SQ5_RS11930 or SQ5_RS04510 or SQ5_RS19250 or SQ5_RS19225).